KBase model GCF_000024365.1: Lipopolysaccharide Biosynthesis / Recycling
Organism: Nakamurella multipartita DSM 44233
10 reactions.
The model file names no subsystems; reactions are grouped by the subsystem or pathway that their identifiers have in BiGG, VMH, KEGG or MetaCyc, so a group may be only a fragment of its pathway.

1. LPS heptose kinase I (LPS core synthesis)
   ATP + heptosyl-heptosyl-kdo2-lipidA => ADP + 4 H+ + phospho-heptosyl-heptosyl-kdo2-lipidA  (cytosol)

2. heptosyltransferase III (LPS core synthesis)
   ADP-L-glycero-D-manno-heptose + phospho-heptosyl-heptosyl-kdo2-lipidA => ADP + heptosyl-phospho-heptosyl-heptosyl-kdo2-lipidA  (cytosol)

3. LPS heptose kinase II (LPS core synthesis)
   ATP + heptosyl-phospho-heptosyl-heptosyl-kdo2-lipidA => ADP + H+ + phospho-heptosyl-phospho-heptosyl-heptosyl-kdo2-lipidA  (cytosol)

4. 3-deoxy-D-manno-octulosonic acid transferase III (LPS core biosynthesis)
   CMP-KDO + phospho-heptosyl-phospho-heptosyl-heptosyl-kdo2-lipidA => CMP + H+ + kdo-phospho-heptosyl-phospho-heptosyl-heptosyl-kdo2-lipidA  (cytosol)

5. rhamnosyltransferase I (LPS core biosynthesis)
   4 H+ + dTDP-rhamnose + kdo-phospho-heptosyl-phospho-heptosyl-heptosyl-kdo2-lipidA => dTDP + inner core oligosaccharide lipid A  (cytosol)

6. glucosyltransferase I (LPS core synthesis)
   UDP-glucose + inner core oligosaccharide lipid A => UDP + 4 H+ + glucosyl-inner core oligosaccharide lipid A  (cytosol)

7. galactosyltransferase I (LPS core synthesis)
   UDP-glucose + glucosyl-inner core oligosaccharide lipid A => UDP + galactosyl-glucosyl-inner core oligosaccharide lipid A  (cytosol)

8. glucosyltransferase II (LPS core synthesis)
   UDP-glucose + galactosyl-glucosyl-inner core oligosaccharide lipid A => UDP + glucosyl-galactosyl-glucosyl-inner core oligosaccharide lipid A  (cytosol)

9. glucosyltransferase III (LPS core synthesis)
   UDP-glucose + glucosyl-galactosyl-glucosyl-inner core oligosaccharide lipid A => UDP + glucosyl-glucosyl-galactosyl-glucosyl-inner core oligosaccharide lipid A  (cytosol)

10. heptosyltransferase IV (LPS core synthesis)
   ADP-L-glycero-D-manno-heptose + glucosyl-glucosyl-galactosyl-glucosyl-inner core oligosaccharide lipid A => ADP + core oligosaccharide lipid A  (cytosol)